213.62 (emmamglass/PATHGENN): Reactions with no subsystem
Organism: Helicobacter cinaedi
84 reactions and 95 genes.
The model names genes by KEGG entries, such as acaa:ACAN_2637. These are probably homologs, not this organism's own genes.

1. NADH:(quinone-acceptor) oxidoreductase, EC 1.6.5.2
   Vitamin K + NADH + H+ <-> Reduced Vitamin K + NAD  (cytosol)
   Genes: acaa:ACAN_2637 or bcz:BCE33L3128

2. Malate Oxidase, EC 1.1.3.3
   O2 + L-Malate -> H2O2 + Oxaloacetate  (cytosol)
   Genes: hcp:HCN_0878

3. tRNA-guanine:queuine tRNA-ribosyltransferase, EC 2.4.2.29
   Base Q + tRNA guanine <-> tRNA queuine + Guanine  (cytosol)
   Genes: hcp:HCN_0360 or clr:UPTC16701_0584 or psf:PSE_3210

4. ATP:adenylylsulfate 3'-phosphotransferase, EC 2.7.1.25
   ATP + Adenylylselenate <-> 3'-Phosphoadenylylselenate + ADP + H+  (cytosol)
   Genes: gni:GNIT_1188 or fpla:A4U99_03100 or bra:BRADO1063 or rpt:Rpal_0824 or mai:MICA_2054

5. Pled, EC 2.7.7.65
   2 GTP <-> cdiGMP + 2 PPi + 2 H+  (cytosol)
   Genes: mev:Metev_1159 or tai:Taci_0355 or paco:AACT_1468 or dsf:UWK_03168 or gao:A2G06_00385 or asoc:CB4_03438 or lsd:EMK97_18055 or mthr:MSTHT_0740 or agc:BSY240_1070 or paco:AACT_2886 or dti:Desti_0042 or tfr:BR63_17360

6. Phosphodiesterase (Misleading), EC 3.1.4.52
   H2O + cdiGMP <-> 5'-Phosphoguanylyl(3'->5')guanosine + H+  (cytosol)
   Genes: zdf:AN401_00140 or mad:HP15_p187g91 or amal:I607_15875 or scot:HBA18_16695 or sks:FCN78_13890

7. Histidinol dehydrogenase, EC 1.1.1.23
   H2O + 2 NAD + L-Histidinol <-> 2 NADH + 3 H+ + L-Histidine  (cytosol)
   Genes: hcp:HCN_0879

8. Protein biosynthesis
   0.5 L-Alanine + 0.25 L-Arginine + 0.5 L-Asparagine + 0.5 L-Aspartate + 0.05 L-Cysteine + 0.25 L-Glutamine + 0.5 L-Glutamate + 0.5 Glycine + 0.05 L-Histidine + 0.5 L-Isoleucine + 0.5 L-Leucine + 0.5 L-Lysine + 0.25 L-Methionine + 0.5 L-Phenylalanine + 0.25 L-Proline + 0.5 L-Serine + 0.5 L-Threonine + 0.05 L-Tryptophan + 0.25 L-Tyrosine + 0.5 L-Valine + H2O + 20 ATP -> Protein biosynthesis + 20 ADP + 20 Phosphate  (cytosol)

9. Biomass Reaction
   0.4 Protein biosynthesis + 0.15 RNA transcription + 0.05 DNA replication + 0.05 Lipid + 0.2 Cofactor Pool + 20 H2O + 20 ATP -> Biomass + 20 ADP + 20 Phosphate  (cytosol)

10. dTDPglucose 4-epimerase, EC 5.1.3.2
   dTDPglucose <-> dTDP-galactose  (cytosol)
   Genes: hcp:HCN_0308 or hcp:HCN_1556

11. 2-oxoglutarate synthase, EC 1.2.7.3
   Succinyl-CoA + CO2 + H+ + Reducedferredoxin <-> CoA + 2-Oxoglutarate + Oxidizedferredoxin  (cytosol)
   Genes: hcp:HCN_1588 or hcp:HCN_1585 or hcp:HCN_1587 or hcp:HCN_1586

12. (FeFe)-hydrogenase, EC 1.12.7.2, 1.12.99.-
   2 H+ + 2 Reducedferredoxin <-> 2 Oxidizedferredoxin + H2  (cytosol)
   Genes: atm:ANT_22050 or barc:AOA65_1904 or mfo:Metfor_0144

13. Zeta Carotene Hydrogen Donor Oxygen Oxidoreductase
   Neurosporene + H2 -> zeta-Carotene  (cytosol)
   Genes: hhd:HBHAL_2760

14. Plastoquinol:oxidized-plastocyanin oxidoreductase, EC 1.10.9.1
   Plastoquinol-9 + 2 Oxidized plastocyanin <-> Plastoquinone A + 2 Reduced plastocyanin + 2 H+  (cytosol)
   Genes: gme:Gmet_1922

15. Plastoquinol:oxidized-plastocyanin oxidoreductase, EC 1.10.9.1
   Plastoquinol-1 + 2 Oxidized plastocyanin <-> Plastoquinone-1 + 2 H+ + 2 Reduced plastocyanin  (cytosol)
   Genes: gme:Gmet_1922

16. Monocarboxylic acid amide amidohydrolase, EC 3.5.1.4
   Monocarboxylic acid amide + H2O <-> NH3 + Carboxylic acid  (cytosol)
   Genes: lagg:B0E33_10030

17. 3-Methyl-2-Oxobutanoate:Lipoamide Oxidoreductase(Decarboxylating And Acceptor-2-Methylpropanoylating), EC 1.2.4.4
   Lipoamide + H+ + 3-Methyl-2-oxobutanoate -> S-(2-Methylpropionyl)-dihydrolipoamide + CO2  (cytosol)
   Genes: stq:Spith_2022 or vbl:L21SP4_02476

18. 2-oxoisovalerate dehydrogenase, putative / 3-methyl-2-oxobutanoate dehydrogenase, putative / branched-chain alpha-keto acid dehydrogenase E1 alpha subunit, putative, EC 1.2.4.4
   2-Oxo-3-methylvalerate + H+ + Lipoamide <-> S-(2-Methylbutanoyl)-dihydrolipoamide + CO2  (cytosol)
   Genes: stq:Spith_2022 or vbl:L21SP4_02476

19. Atp:L-Selenomethione S-Adenosyltransferase, EC 2.5.1.6
   Selenomethionine + H2O + ATP <-> Se-Adenosylselenomethionine + Phosphate + PPi + H+  (cytosol)
   Genes: hcp:HCN_0796

20. N-Acetylmuramoyl-Ala amidohydrolase, EC 3.5.1.28
   N-Acetylmuramoyl-Ala + H2O <-> N-Acetyl-D-muramoate + L-Alanine  (cytosol)
   Genes: hcb:HCBAA847_0366 or roc:HF520_02550 or cpo:COPRO5265_1143 or bmeg:BG04_5564 or psy:PCNPT3_02190 or emx:FKV68_22780 or msd:MYSTI_01040

21. UDP-N-acetyl-D-glucosamine:protein-O-beta-N-acetyl-D-glucosaminyl transferase, EC 2.4.1.255
   [Protein]-L-serine + UDP-N-acetylglucosamine <-> [Protein]-3-O-(N-acetyl-D-glucosaminyl)-L-serine + UDP  (cytosol)
   Genes: kma:B9H00_16455 or bgj:AWC36_09725 or hadh:FRZ61_11600 or mana:MAMMFC1_02625

22. Acylphosphatase, EC 3.6.1.7
   H2O + 1,3-Bisphospho-D-glycerate -> Phosphate + H+ + 3-Phosphoglycerate  (cytosol)
   Genes: hcp:HCN_1267 or psub:Pelsub_P2028

23. Methanol Hydrogen Peroxide Oxidoreductase, EC 1.11.1.21, 1.11.1.6, 1.11.1.7
   Methanol + H2O2 -> Formaldehyde + 2 H2O  (cytosol)
   Genes: hcp:HCN_1100 or hcp:HCN_0210 or rsa:RSal33209_0845

24. 2-dehydro-L-idonate:NADP+ 5-oxidoreductase, EC 1.1.1.274
   2-Dehydro-D-galactonate + NADP <-> 2,5-diketo-D-gluconate + NADPH + H+  (cytosol)
   Genes: erm:EYR00_12015

25. rxn03282, EC 1.1.1.1
   5beta-Cholestane-3alpha,7alpha,26-triol + NAD <-> 3alpha,7alpha-Dihydroxy-5beta-cholestan-26-al + NADH + H+  (cytosol)
   Genes: afc:AFAEC_0067

26. 3'(2'),5'-BISPHOSPHATE-NUCLEOTIDASE-RXN, EC 3.1.3.7
   Adenosine 3-5-bisphosphate + H2O -> Phosphate + AMP  (cytosol)
   Genes: dal:Dalk_2742 or bxy:BXY_30690 or kst:KSMBR1_2007

27. (S)-2-Acetolactate pyruvate-lyase (carboxylating), EC 2.2.1.6
   2-Hydroxyethyl-ThPP + Pyruvate <-> (2S)-2-hydroxy-2-methyl-3-oxobutanoate + TPP  (cytosol)
   Genes: hcp:HCN_1726 or hcb:HCBAA847_1964 or rhn:AMJ98_CH00242

28. (S)-2-Aceto-2-hydroxybutanoate pyruvate-lyase (carboxylating), EC 2.2.1.6
   2-Oxobutyrate + 2-Hydroxyethyl-ThPP <-> 2-Aceto-2-hydroxybutanoate + TPP  (cytosol)
   Genes: hcp:HCN_1726 or hcb:HCBAA847_1964 or rhn:AMJ98_CH00242

29. 2-Acetolactate pyruvate-lyase (carboxylating), EC 2.2.1.6
   Pyruvate + 2-Hydroxyethyl-ThPP <-> TPP + ALCTT  (cytosol)
   Genes: hcp:HCN_1726 or hcb:HCBAA847_1964 or rhn:AMJ98_CH00242

30. Udp-N-Acetyl-D-Galactosamine:D-Glucuronyl-N-Acetyl-1,3-Beta-D-Galactosaminylproteoglycan Beta-1,4-N-Acetylgalactosaminyltransferase, EC 2.4.1.175
   D-Glucuronyl-N-acetyl-1,3-beta-D-galactosaminylproteoglycan + UDP-N-acetyl-D-galactosamine <-> N-Acetyl-beta-D-galactosaminyl-1,4-beta-D-glucuronyl-N-acetyl-1,3- beta-D-galactosaminylproteoglycan + UDP  (cytosol)
   Genes: fbl:Fbal_0446 or ag:BAC00523

31. Geranylgeranyl Reductase
   Geranylgeranyl diphosphate + NADPH + 5 H+ <-> NADP + Phytyl diphosphate  (cytosol)
   Genes: cthd:CDO33_10115

32. [enzyme]-S-sulfanylcysteine:tRNA-uridine sulfurtransferase(ATP-hydrolysing), EC 2.8.1.4
   tRNA uridine + C15812 + ATP <-> tRNA containing s2U + C15811 + PPi + AMP  (cytosol)
   Genes: hcp:HCN_1853 or rxy:Rxyl_1354 or hcp:HCN_2042

33. 4-(phosphonooxy)threonine:NAD oxidoreductase, EC 1.1.1.262
   NAD + 4-(Phosphonooxy)-threonine -> NADH + CO2 + 3-Amino-2-oxopropyl phosphate  (cytosol)
   Genes: hcp:HCN_1724 or rhj:HZY79_12550

34. Hydrogen Sulfide Nadp Oxidoreductase
   H2S + 3 H2O + NADP <-> NADPH + 5 H+ + Sulfite  (cytosol)
   Genes: mgro:FZ046_21945

35. O3-Acetyl-L-serine acetate-lyase (adding hydrogen sulfide), EC 2.5.1.47, 2.5.1.49
   H2S2O3 + O-Acetyl-L-serine + trdrd <-> Acetate + H+ + Sulfite + L-Cysteine + trdox  (cytosol)
   Genes: hcp:HCN_0263 or hcp:HCN_1178 or deu:DBW_0252 or hcp:HCN_0367

36. thiazole phosphate synthesis
   ATP + L-Tyrosine + L-Cysteine + 1-deoxy-D-xylulose5-phosphate -> 4-Hydroxy-benzylalcohol + H2O + CO2 + PPi + AMP + L-Alanine + 2 H+ + 4-Methyl-5--2-phosphoethyl-thiazole  (cytosol)

37. 4-hydroxy-benzyl-alcohol dehydrogenase
   NAD + 4-Hydroxy-benzylalcohol -> NADH + H+ + p-Hydroxybenzaldehyde  (cytosol)

38. Udp Glucose Nad 6 Oxidoreductase
   H2O + NAD + UDP-glucose -> NADH + 4 H+ + UDPglucuronate  (cytosol)
   Genes: hcb:HCBAA847_1968 or hcp:HCN_1731

39. Alpha-D-Glucuronate:N-Acetyl-Beta-D-Galactosaminyl-(1->4)-Beta-D-Glucuronosyl-Proteoglycan 3-Beta-Glucuronosyltransferase, EC 2.4.1.226
   N-Acetyl-beta-D-galactosaminyl-(1->4)-beta-D- glucuronosylproteoglycan + UDPglucuronate <-> beta-D-Glucuronosyl-(1->3)-N-acetyl-beta-D-galactosaminyl-(1->4)- beta-D-glucuronosylproteoglycan + UDP  (cytosol)
   Genes: fbl:Fbal_0446 or ag:BAC00523

40. Os03g0599800 protein, EC 5.4.99.30
   UDP-L-arabinofuranose <-> UDP-L-arabinose  (cytosol)
   Genes: hcb:HCBAA847_0661

41. 1.3.1.10-RXN, EC 1.3.1.104, 1.3.1.39
   Acyl-[acyl-carrier protein] + NADP <-> trans-2,3-Dehydroacyl-[acyl-carrier protein] + NADPH + H+  (cytosol)
   Genes: hcp:HCN_1899

42. tRNA containing 5-carboxymethylaminomethyl-2-thiouridine:oxygenoxidoreductase, EC 1.5.3.-
   tRNA containing cnm5s2U + H2O + O2 <-> tRNA containing 5-aminomethyl-2-thiouridine + H2O2 + Glyoxalate  (cytosol)
   Genes: xpo:XPG1_1187

43. S-adenosyl-L-methionine:tRNA 5-methylaminomethyl-2-thiouridinemethyltransferase, EC 2.1.1.61
   tRNA containing 5-aminomethyl-2-thiouridine + S-Adenosyl-L-methionine <-> tRNA containing 5-methylaminomethyl-2-thiouridylate + S-Adenosyl-homocysteine + H+  (cytosol)
   Genes: xpo:XPG1_1187

44. Nicotinate Nucleotide Pyrophosphate Phosphoribosyltransferase Carboxylating
   H+ + 5 PRPP + 3 Quinolinate -> 6 PPi + 13 CO + 3 Nicotinate ribonucleotide  (cytosol)
   Genes: hcp:HCN_0936

45. Aconitate Hydratase, Glyoxysome, EC 4.2.1.3
   Citrate <-> Isocitrate  (cytosol)
   Genes: hcp:HCN_0892

46. ATP:N-acetyl-D-glucosamine 1-phosphotransferase, EC 2.7.1.162
   ATP + N-Acetyl-beta-D-glucosamine <-> 2-acetamido-2-deoxy-1-O-phosphonato-alpha-D-glucopyranose + ADP + H+  (cytosol)
   Genes: mea:Mex_1p4874

47. CTP:tRNA cytidylyltransferase, EC 2.7.7.72
   tRNA with a 3' cytidine + CTP <-> tRNA with a 3' CC + PPi + H+  (cytosol)
   Genes: hcp:HCN_1056

48. ATP:tRNA adenylyltransferase, EC 2.7.7.72
   tRNA with a 3' CC + ATP <-> tRNA with a 3' CCA end + PPi + H+  (cytosol)
   Genes: hcp:HCN_1056

49. NCAIR synthetase and NCAIR mutase
   ATP + H2CO3 + AIR -> ADP + Phosphate + H+ + 5'-Phosphoribosyl-4-carboxy-5-aminoimidazole  (cytosol)

50. Fatty Acid Biosynthesis (N-C18:0)
   16 NADPH + 15 H+ + Acetoacetyl-ACP + 7 Malonyl-acyl-carrierprotein- -> Octadecanoyl-ACP + 8 H2O + 16 NADP + 7 CO2 + 7 ACP  (cytosol)

51. 1-octadecanoyl-sn-glycerol 3-phosphate O-acyltransferase (n-C18:0), EC 2.3.1.51
   1-octadecanoyl-sn-glycerol 3-phosphate + 2 H+ + Octadecanoyl-ACP -> 1,2-dioctadecanoyl-sn-glycerol 3-phosphate + ACP  (cytosol)

52. CDP-diacylglycerol synthetase (n-C18:0), EC 2.7.7.41
   CTP + 1,2-dioctadecanoyl-sn-glycerol 3-phosphate -> CDP-1,2-dioctadecanoylglycerol + PPi + H+  (cytosol)

53. Phosphatidylglycerol synthase (n-C18:0), EC 2.7.8.5
   Glycerol-3-phosphate + CDP-1,2-dioctadecanoylglycerol -> CMP + Phosphatidylglycerophosphate dioctadecanoyl  (cytosol)

54. phosphatidylglycerol phosphate phosphatase (n-C18:0), EC 3.1.3.27
   Phosphatidylglycerophosphate dioctadecanoyl + H2O -> Phosphatidylglycerol dioctadecanoyl + Phosphate + H+  (cytosol)

55. Lipid composition
   0.005 Phosphatidylglycerophosphate dihexadecanoyl + 0.005 Phosphatidylglycerophosphate ditetradecanoyl + 0.005 Phosphatidylglycerol dioctadecanoyl + 0.005 Diglucosyl-1,2 dipalmitoylglycerol + 0.005 Diglucosyl-1,2 dimyristoylglycerol + 0.005 Monoglucosyl-1,2 dipalmitoylglycerol + 0.005 Monoglucosyl-1,2 dimyristoylglycerol -> Lipid  (cytosol)

56. glycerol-3-phosphate acyltransferase (C18:0), EC 2.3.1.15
   H+ + Glycerol-3-phosphate + Octadecanoyl-ACP -> ACP + 1-octadecanoyl-sn-glycerol 3-phosphate  (cytosol)

57. RNA transcription
   0.5 CTP + 0.5 UTP + 2 ATP + 0.5 GTP + H2O -> RNA transcription + 2 ADP + 2 Phosphate + PPi  (cytosol)

58. glycerol-3-phosphate acyltransferase (C14:0), EC 2.3.1.15
   Glycerol-3-phosphate + Myristoyl-ACP -> ACP + 1-tetradecanoyl-sn-glycerol 3-phosphate  (cytosol)

59. 1-tetradecanoyl-sn-glycerol 3-phosphate O-acyltransferase (n-C14:0), EC 2.3.1.51
   1-tetradecanoyl-sn-glycerol 3-phosphate + H+ + Myristoyl-ACP -> 1,2-ditetradecanoyl-sn-glycerol 3-phosphate + ACP  (cytosol)

60. CDP-diacylglycerol synthetase (n-C14:0), EC 2.7.7.41
   CTP + 1,2-ditetradecanoyl-sn-glycerol 3-phosphate -> CDP-1,2-ditetradecanoylglycerol + PPi + H+  (cytosol)

61. Phosphatidylglycerol synthase (n-C14:0), EC 2.7.8.5
   Glycerol-3-phosphate + CDP-1,2-ditetradecanoylglycerol -> Phosphatidylglycerophosphate ditetradecanoyl + CMP  (cytosol)

62. Phosphatidate phosphatase (n-C14:0), EC 3.1.3.4
   H2O + 1,2-ditetradecanoyl-sn-glycerol 3-phosphate -> 1,2-Diacyl-sn-glycerol ditetradecanoyl + Phosphate + H+  (cytosol)

63. myristoyl-UDP-glucosyltransferase (monoglucosyl)
   UDP-glucose + 1,2-Diacyl-sn-glycerol ditetradecanoyl -> UDP + Monoglucosyl-1,2 dimyristoylglycerol  (cytosol)

64. myristoyl-UDP-glucosyltransferase (diglucosyl)
   Monoglucosyl-1,2 dimyristoylglycerol + UDP-glucose -> Diglucosyl-1,2 dimyristoylglycerol + UDP  (cytosol)

65. DNA replication
   dATP + 0.5 dCTP + TTP + 0.5 dGTP + 4 ATP + H2O -> DNA replication + 4 ADP + 4 Phosphate + PPi  (cytosol)

66. Glycerol-3-Phosphate: Acyl-Coa Acyltransferase (16:0), EC 2.3.1.15
   H+ + Glycerol-3-phosphate + Palmitoyl-CoA -> CoA + 1-hexadecanoyl-sn-glycerol 3-phosphate  (cytosol)

67. palmitoyl-1-acylglycerol-3-phosphate O-acyltransferase, EC 2.3.1.51
   1-hexadecanoyl-sn-glycerol 3-phosphate + Palmitoyl-CoA -> CoA + 1,2-dihexadecanoyl-sn-glycerol 3-phosphate  (cytosol)

68. Phosphatidate phosphatase (n-C16:0), EC 3.1.3.4
   1,2-dihexadecanoyl-sn-glycerol 3-phosphate + H2O -> 1,2-Diacyl-sn-glycerol dihexadecanoyl + Phosphate + H+  (cytosol)

69. palmitoyl-UDP-glucosyltransferase (monoglucosyl)
   UDP-glucose + 1,2-Diacyl-sn-glycerol dihexadecanoyl -> UDP + Monoglucosyl-1,2 dipalmitoylglycerol  (cytosol)

70. palmitoyl-UDP-glucosyltransferase (diglucosyl)
   Monoglucosyl-1,2 dipalmitoylglycerol + UDP-glucose -> Diglucosyl-1,2 dipalmitoylglycerol + UDP  (cytosol)

71. CDP-diacylglycerol synthetase (n-C16:0), EC 2.7.7.41
   CTP + 1,2-dihexadecanoyl-sn-glycerol 3-phosphate -> CDP-1,2-dihexadecanoylglycerol + PPi + H+  (cytosol)

72. Phosphatidylglycerol synthase (n-C16:0), EC 2.7.8.5
   Glycerol-3-phosphate + CDP-1,2-dihexadecanoylglycerol -> CMP + Phosphatidylglycerophosphate dihexadecanoyl  (cytosol)

73. CYSTATHIONASE-RXN
   H2O + (2R)-2-azaniumyl-4-{[(2R)-2-azaniumyl-2-carboxylatoethyl]sulfanyl}butanoate -> L-Cysteine + L-Homoserine  (cytosol)

74. Sodium Pump, EC 3.6.3.9, 7.2.2.l
   H2O [extracellular] + ATP [cytosol] + 2 K+ [extracellular] + 3 Na+ [extracellular] -> 3 Na+ [cytosol] + ADP [cytosol] + Phosphate [cytosol] + H+ [cytosol] + 2 K+ [cytosol]

75. 4-amino-2-methyl-5-phosphomethylpyrimidine synthetase
   H2O + AIR -> 2 Formate + 4 H+ + 4-Amino-5-phosphomethyl-2-methylpyrimidine  (cytosol)

76. Threonine dehydrogenase
   H2O + NAD + L-Threonine -> NADH + Acetate + Glycine + 2 H+  (cytosol)

77. Cofactor Pool
   0.005 BIOT + 0.005 PAN + 0.005 Pyridoxol + 0.005 Folate + 0.005 Nicotinamide + 0.005 ABEE + 0.005 Riboflavin + 0.005 Thiamin + 0.005 Co2+ + 0.005 Mn2+ + 0.005 Mg + 0.005 Na+ + 0.005 Ca2+ + 0.005 Fe2+ + 0.005 K+ + 0.005 Cl- + 0.005 Acetyl-CoA + 0.0005 CoA + 0.0005 FAD + 0.005 NAD + 0.005 NADH + 0.005 NADP + 0.005 NADPH + 0.005 ATP + 0.005 ADP + 0.5 Phosphate + 0.005 PPi + 0.005 GTP + 0.005 GDP -> Cofactor Pool  (cytosol)

78. Hydrogen-sulfide:ferredoxin oxidoreductase, EC 1.8.7.1
   7 H+ + Selenite + 6 Reducedferredoxin -> 3 H2O + Selenide + 6 Oxidizedferredoxin  (cytosol)

79. Acetyl-Coa Carboxylase (Biotin-Dependent), EC 6.4.1.2
   Carboxybiotin-carboxyl-carrier protein + Acetyl-CoA <-> Malonyl-CoA + Holo-[carboxylase]  (cytosol)
   Genes: hcp:HCN_0432 or hcp:HCN_2000

80. B-Ketoacyl Synthetase (Palmitate, N-C16:0)
   14 NADPH + Acetyl-CoA + 20 H+ + 7 Malonyl-CoA -> 6 H2O + 14 NADP + 8 CoA + 7 CO2 + Palmitate  (cytosol)

81. biotin carboxylase, EC 6.3.4.14
   ATP + H2CO3 + Holo-[carboxylase] <-> ADP + Phosphate + H+ + Carboxybiotin-carboxyl-carrier protein  (cytosol)
   Genes: hcp:HCN_1536

82. Cytochrome C Oxidase, EC 1.7.2.1, 1.9.3.1
   4 Cytochrome c2+ + O2 + 4 H+ <-> 4 Cytochrome c3+ + 2 H2O  (cytosol)
   Genes: hhy:Halhy_4875

83. Nitrite:(acceptor) oxidoreductase, EC 1.7.99.4
   H2O + Nitrite + 2 Cytochrome c3+ <-> Nitrate + 3 H+ + 2 Cytochrome c2+  (cytosol)
   Genes: hcb:HCBAA847_1272

84. Thiosulfate:ferricytochrome-c oxidoreductase, EC 1.8.2.2
   2 H2S2O3 + 2 Cytochrome c3+ -> Tetrathionate + 2 H+ + 2 Cytochrome c2+  (cytosol)

Genes: acaa:ACAN_2637, bcz:BCE33L3128, hcp:HCN_0878, hcp:HCN_0360, clr:UPTC16701_0584, psf:PSE_3210, gni:GNIT_1188, fpla:A4U99_03100, bra:BRADO1063, rpt:Rpal_0824, mai:MICA_2054, mev:Metev_1159, tai:Taci_0355, paco:AACT_1468, dsf:UWK_03168, gao:A2G06_00385, asoc:CB4_03438, lsd:EMK97_18055, mthr:MSTHT_0740, agc:BSY240_1070, paco:AACT_2886, dti:Desti_0042, tfr:BR63_17360, hcp:HCN_0879, hcp:HCN_0308, hcp:HCN_1556, hcp:HCN_1588, hcp:HCN_1585, hcp:HCN_1587, hcp:HCN_1586, zdf:AN401_00140, mad:HP15_p187g91, amal:I607_15875, scot:HBA18_16695, sks:FCN78_13890, gme:Gmet_1922, lagg:B0E33_10030, stq:Spith_2022, vbl:L21SP4_02476, hcp:HCN_0796, hcb:HCBAA847_0366, roc:HF520_02550, cpo:COPRO5265_1143, bmeg:BG04_5564, psy:PCNPT3_02190, emx:FKV68_22780, msd:MYSTI_01040, hcp:HCN_0432, hcp:HCN_2000, atm:ANT_22050, barc:AOA65_1904, mfo:Metfor_0144, kma:B9H00_16455, bgj:AWC36_09725, hadh:FRZ61_11600, mana:MAMMFC1_02625, hhy:Halhy_4875, hcp:HCN_1267, psub:Pelsub_P2028, hcp:HCN_1100, hcp:HCN_0210, rsa:RSal33209_0845, hcb:HCBAA847_1272, erm:EYR00_12015, afc:AFAEC_0067, dal:Dalk_2742, bxy:BXY_30690, kst:KSMBR1_2007, hcp:HCN_1726, hcb:HCBAA847_1964, rhn:AMJ98_CH00242, fbl:Fbal_0446, ag:BAC00523, cthd:CDO33_10115, hcp:HCN_1853, rxy:Rxyl_1354, hcp:HCN_2042, hcp:HCN_1724, rhj:HZY79_12550, mgro:FZ046_21945, hcb:HCBAA847_1968, hcp:HCN_1731, hcb:HCBAA847_0661, hcp:HCN_0263, hcp:HCN_1178, deu:DBW_0252, hcp:HCN_0367, hcp:HCN_1899, xpo:XPG1_1187, hcp:HCN_0936, hcp:HCN_0892, hcp:HCN_1536, mea:Mex_1p4874, hhd:HBHAL_2760, hcp:HCN_1056